One subsystem of Generated by homology with MetaCyc database (JunGeng/Microbiota-D3), a genome-scale metabolic model of Intestinibacter bartlettii DSM 16795: 3 reactions and 4 genes.

1. dihydroorotase;dihydrooratase, EC 3.5.2.3
   (S)-dihydroorotate + H2O ⇌ N-carbamoyl-L-aspartate + H+  (system)
   Genes: NQ514_RS09210 [WP_007286728.1]

2. carbamoyl phosphate synthase;carbamoyl-phosphate synthetase;carbamoyl phosphate synthetase;glutamine-dependent carbamoyl-phosphate synthase;carbamoyl-phosphate synthase (glutamine-hydrolysing), EC 6.3.5.5
   2 ATP + L-glutamine + hydrogencarbonate + H2O → 2 ADP + carbamoyl phosphate + L-glutamate + 2 H+ + phosphate  (system)
   Genes: NQ514_RS00620 [WP_007285376.1] or carB [WP_007285377.1]

3. orotidine-5'-phosphate decarboxylase;orotidine 5'-phosphate decarboxylase, EC 4.1.1.23
   orotidine 5'-phosphate + H+ → CO2 + UMP  (system)
   Genes: pyrF [WP_007285375.1]

Genes: NQ514_RS09210, NQ514_RS00620, carB, pyrF

Subsystem: UMP biosynthesis II